One subsystem of AGORA2 Escherichia coli 180050, a genome-scale metabolic model of Escherichia coli 180050, version 2.01: 4 reactions and 6 genes.

reaction | equation | compartment | EC | gene rule | PMID
4 hydroxybenzoate carboxy lyase phenol forming | 4-hydroxybenzoate + H+ <-> CO2 + Phenol | cytosol | - | EC180050_RS23295 | -
4-Nitrophenyl phosphate phosphohydrolase | 4-nitrophenyl phosphate(2-) + H2O -> H+ + phosphate + 4-Hydroxynitrobenzene, p-Nitrophenol | cytosol | 3.1.3.1, 3.1.3.2, 3.1.3.41 | (WP_001741291.1 or EC180050_RS02540) or WP_000985541.1 | -
ATP:anthranilate N-adenylyltransferase | anthranilate + ATP <-> N-Adenylylanthranilate + Diphosphate | cytosol | - | EC180050_RS01350 | -
Acylamide aminohydrolase | Benzamide + H2O -> benzoate + Ammonium | cytosol | 3.5.1.4 | EC180050_RS01655 | -

Subsystem: Aminobenzoate degradation